Pathway: Microbial metabolism in diverse environments - Streptomyces leeuwenhoekii (part 2 of 2)
KEGG pathway sle01120
Organism: Streptomyces leeuwenhoekii (Prokaryotes > Bacteria > Actinomycetota > Streptomyces)
The steps and any description are KEGG's general ones. This genome's genes are matched to them by orthology.

## Further reactions
- Isocitrate <=> Glyoxylate. Isocitrate <=> Succinate + Glyoxylate (R00479, EC 4.1.3.1). Catalysed by isocitrate/methylisocitrate lyase: sle_00990.
- 3-Phospho-D-glycerate <=> 3-Phosphonooxypyruvate. 3-Phospho-D-glycerate + NAD+ <=> 3-Phosphonooxypyruvate + NADH + H+ (R01513, EC 1.1.1.95). Catalysed by D-3-phosphoglycerate dehydrogenase / 2-oxoglutarate reductase: sle_21440.
- D-Fructose 6-phosphate <=> D-Fructose 1,6-bisphosphate. Diphosphate + D-Fructose 6-phosphate <=> Orthophosphate + D-Fructose 1,6-bisphosphate (R00764, EC 2.7.1.90). Catalysed by ATP-dependent phosphofructokinase / diphosphate-dependent phosphofructokinase: sle_22320, sle_58830.
- D-Ribose 5-phosphate <=> 5-Phospho-alpha-D-ribose 1-diphosphate. ATP + D-Ribose 5-phosphate <=> AMP + 5-Phospho-alpha-D-ribose 1-diphosphate (R01049, EC 2.7.6.1). Catalysed by ribose-phosphate pyrophosphokinase: sle_05540, sle_41570.
- L-Lysine <=> N6-Hydroxy-L-lysine. L-Lysine + Oxygen + NADPH + H+ <=> N6-Hydroxy-L-lysine + NADP+ + H2O (R00448, EC 1.14.13.59). Catalysed by lysine N6-hydroxylase: desB (sle_44570), sle_51230.
- Hydrogen sulfide + O-Acetyl-L-serine <=> Acetate + L-Cysteine. O-Acetyl-L-serine + Hydrogen sulfide <=> L-Cysteine + Acetate (R00897, EC 2.5.1.47). Catalysed by cysteine synthase: sle_60720.
- L-Serine <=> 5,10-Methylenetetrahydromethanopterin. L-Serine + 5,6,7,8-Tetrahydromethanopterin <=> 5,10-Methylenetetrahydromethanopterin + Glycine + H2O (R09099, EC 2.1.2.1). Catalysed by glycine hydroxymethyltransferase: sle_21860, sle_22960, sle_28360.
- 2-Phospho-D-glycerate <=> 3-Phospho-D-glycerate (R01518, EC 5.4.2.11). Catalysed by 2,3-bisphosphoglycerate-dependent phosphoglycerate mutase: sle_38540.
- alpha-D-Glucose 6-phosphate <=> beta-D-Fructose 6-phosphate (R02740, EC 5.3.1.9). Catalysed by glucose-6-phosphate isomerase: sle_11640, sle_51990.
- Homogentisate <=> 4-Maleylacetoacetate. Homogentisate + Oxygen <=> 4-Maleylacetoacetate (R02519, EC 1.13.11.5). Catalysed by homogentisate 1,2-dioxygenase: sle_54030.
- Benzene-1,2,4-triol <=> 2-Maleylacetate. Benzene-1,2,4-triol + Oxygen <=> 2-Maleylacetate (R03891, EC 1.13.11.37). Catalysed by hydroxyquinol 1,2-dioxygenase: sle_04030.
- Benzene-1,2,4-triol <=> 3-Hydroxy-cis,cis-muconate. Benzene-1,2,4-triol + Oxygen <=> 3-Hydroxy-cis,cis-muconate (R04061, EC 1.13.11.37). Catalysed by hydroxyquinol 1,2-dioxygenase: sle_04030.
- Maleylpyruvate <=> 3-Fumarylpyruvate (R03868, EC 5.2.1.4). Catalysed by maleylpyruvate isomerase: sle_51820.
- 4-Hydroxybenzoate <=> Phenol. 4-Hydroxybenzoate <=> Phenol + CO2 (R01238, EC 4.1.1.61). Catalysed by vanillate/4-hydroxybenzoate decarboxylase subunit C: sle_04260; flavin prenyltransferase: sle_04270, sle_31090; vanillate/4-hydroxybenzoate decarboxylase subunit D: sle_04250.
- 3,4-Dihydroxybenzoate <=> 3-Carboxy-cis,cis-muconate. 3,4-Dihydroxybenzoate + Oxygen <=> 3-Carboxy-cis,cis-muconate (R01631, EC 1.13.11.3). Catalysed by protocatechuate 3,4-dioxygenase, alpha subunit: sle_11260; protocatechuate 3,4-dioxygenase, beta subunit: sle_11250.
- 4-Hydroxybenzoate <=> 3,4-Dihydroxybenzoate. 4-Hydroxybenzoate + Oxygen + NADPH + H+ <=> 3,4-Dihydroxybenzoate + NADP+ + H2O (R01298, EC 1.14.13.2). Catalysed by p-hydroxybenzoate 3-monooxygenase: sle_01860, sle_41900, sle_57900.
- 2,3-Dihydroxytoluene <=> 2-Hydroxy-6-keto-2,4-heptadienoate. 2,3-Dihydroxytoluene + Oxygen <=> 2-Hydroxy-6-keto-2,4-heptadienoate (R04089, EC 1.13.11.2). Catalysed by catechol 2,3-dioxygenase: sle_08610.
- S-(Hydroxymethyl)glutathione <=> S-Formylglutathione. S-(Hydroxymethyl)glutathione + NAD+ <=> S-Formylglutathione + NADH + H+ (R06983, EC 1.1.1.284). Catalysed by S-(hydroxymethyl)glutathione dehydrogenase / alcohol dehydrogenase: sle_54110.
- 3-Hydroxybenzaldehyde <=> 3-Hydroxybenzoate. 3-Hydroxybenzaldehyde + NAD+ + H2O <=> 3-Hydroxybenzoate + NADH + H+ (R07667, EC 1.2.1.28). Catalysed by benzaldehyde dehydrogenase (NAD): sle_66310.
- 4-Hydroxybenzaldehyde <=> 4-Hydroxybenzoate. 4-Hydroxybenzaldehyde + NAD+ + H2O <=> 4-Hydroxybenzoate + NADH + H+ (R01293, EC 1.2.1.28). Catalysed by benzaldehyde dehydrogenase (NAD): sle_66310.
- D-Gluconic acid <=> 6-Phospho-D-gluconate. ATP + D-Gluconic acid <=> ADP + 6-Phospho-D-gluconate (R01737, EC 2.7.1.12). Catalysed by gluconokinase: sle_54390.
- L-Aspartate 4-semialdehyde <=> (2S,4S)-4-Hydroxy-2,3,4,5-tetrahydrodipicolinate. L-Aspartate 4-semialdehyde + Pyruvate <=> (2S,4S)-4-Hydroxy-2,3,4,5-tetrahydrodipicolinate + H2O (R10147, EC 4.3.3.7). Catalysed by 4-hydroxy-tetrahydrodipicolinate synthase: sle_19250, sle_52270, sle_52430.
- L-2,4-Diaminobutanoate <=> 1,3-Diaminopropane. L-2,4-Diaminobutanoate <=> 1,3-Diaminopropane + CO2 (R07650, EC 4.1.1.86). Catalysed by L-2,4-diaminobutyrate decarboxylase: desA, sle_51220.
- Ectoine <=> 5-Hydroxyectoine. Ectoine + 2-Oxoglutarate + Oxygen <=> 5-Hydroxyectoine + Succinate + CO2 (R08050, EC 1.14.11.55). Catalysed by ectoine hydroxylase: sle_52670.
- 3-Hydroxypimeloyl-CoA <=> 3-Oxopimeloyl-CoA. 3-Hydroxypimeloyl-CoA + NAD+ <=> 3-Oxopimeloyl-CoA + NADH + H+ (R05305, EC 1.1.1.35). Catalysed by 3-hydroxyacyl-CoA dehydrogenase / enoyl-CoA hydratase / 3-hydroxybutyryl-CoA epimerase: sle_10870, sle_64300.
- 3-Oxopimeloyl-CoA <=> Glutaryl-CoA. 3-Oxopimeloyl-CoA + CoA <=> Glutaryl-CoA + Acetyl-CoA (R05586, EC 2.3.1.16). Catalysed by acetyl-CoA acyltransferase: sle_11240, sle_16810, sle_61190.
- Xanthine <=> Urate. Xanthine + NAD+ + H2O <=> Urate + NADH + H+ (R02103, EC 1.17.1.4). Catalysed by xanthine dehydrogenase YagR molybdenum-binding subunit: sle_04650, sle_59610; xanthine dehydrogenase YagS FAD-binding subunit: sle_04640, sle_59600; xanthine dehydrogenase YagT iron-sulfur-binding subunit: sle_04630, sle_59590.
- Urate <=> 5-Hydroxyisourate. Urate + Oxygen + H2O <=> 5-Hydroxyisourate + Hydrogen peroxide (R02106, EC 1.7.3.3). Catalysed by urate oxidase: sle_14680.
- 5-Hydroxyisourate <=> 5-Hydroxy-2-oxo-4-ureido-2,5-dihydro-1H-imidazole-5-carboxylate. 5-Hydroxyisourate + H2O <=> 5-Hydroxy-2-oxo-4-ureido-2,5-dihydro-1H-imidazole-5-carboxylate (R06601, EC 3.5.2.17). Catalysed by 5-hydroxyisourate hydrolase: sle_14690.
- 5-Hydroxy-2-oxo-4-ureido-2,5-dihydro-1H-imidazole-5-carboxylate <=> (S)-Allantoin. 5-Hydroxy-2-oxo-4-ureido-2,5-dihydro-1H-imidazole-5-carboxylate <=> (S)-Allantoin + CO2 (R06604, EC 4.1.1.97). Catalysed by 2-oxo-4-hydroxy-4-carboxy-5-ureidoimidazoline decarboxylase: sle_14700.
- (S)-Allantoin <=> Allantoate. (S)-Allantoin + H2O <=> Allantoate (R02425, EC 3.5.2.5). Catalysed by allantoinase: sle_14350.
- Allantoate <=> (S)-Ureidoglycolate + Urea. Allantoate + H2O <=> (S)-Ureidoglycolate + Urea (R02422, EC 3.5.3.4). Catalysed by allantoicase: sle_14340.
- Urea <=> HCO3- + Ammonia. Urea + 2 H2O <=> HCO3- + 2 Ammonia (R13420, EC 3.5.1.5). Catalysed by urease subunit alpha: sle_21280, sle_58450; urease subunit beta: sle_58440; urease subunit gamma: sle_58430; urease subunit gamma/beta: sle_21290.
- Ammonia <=> L-Glutamine. ATP + L-Glutamate + Ammonia <=> ADP + Orthophosphate + L-Glutamine (R00253, EC 6.3.1.2). Catalysed by glutamine synthetase: sle_49190, sle_49400, sle_49440, sle_55040.
- (S)-Allantoin <=> (R)(-)-Allantoin (R03925, EC 5.1.99.3). Catalysed by allantoin racemase: sle_67030.
- 1,3,7-Trimethyluric acid <=> 3,6,8-Trimethylallantoin. 1,3,7-Trimethyluric acid + Oxygen + 2 H2O <=> 3,6,8-Trimethylallantoin + CO2 + Hydrogen peroxide (R07981, EC 1.7.3.3). Catalysed by urate oxidase: sle_14680.
- Acrylic acid <=> Acrylamide. Acrylic acid + Ammonia <=> Acrylamide + H2O (R05551, EC 3.5.1.4). Catalysed by amidase: sle_08420, sle_14480.
- O-Succinyl-L-homoserine + Hydrogen sulfide <=> L-Homocysteine + Succinate (R01288, EC 2.5.1.48). Catalysed by cystathionine gamma-synthase: sle_27290.
- 3-Oxoadipate <=> 2-Maleylacetate. 3-Oxoadipate + NAD+ <=> 2-Maleylacetate + NADH + H+ (R02988, EC 1.3.1.32). Catalysed by maleylacetate reductase: sle_04020.
- 3-Oxoadipate <=> 2-Maleylacetate. 3-Oxoadipate + NADP+ <=> 2-Maleylacetate + NADPH + H+ (R02989, EC 1.3.1.32). Catalysed by maleylacetate reductase: sle_04020.
- Anthranilate <=> Anthraniloyl-CoA. ATP + Anthranilate + CoA <=> AMP + Diphosphate + Anthraniloyl-CoA (R00982, EC 6.2.1.32). Catalysed by 2-aminobenzoate-CoA ligase: sle_17290.
- Anthraniloyl-CoA <=> 2-Amino-5-oxocyclohex-1-enecarbonyl-CoA. Anthraniloyl-CoA + Oxygen + 2 NADH + 2 H+ <=> 2-Amino-5-oxocyclohex-1-enecarbonyl-CoA + H2O + 2 NAD+ (R03998, EC 1.14.13.40). Catalysed by anthraniloyl-CoA monooxygenase: sle_17320.
- Anthraniloyl-CoA <=> 2-Amino-5-oxocyclohex-1-enecarbonyl-CoA. Anthraniloyl-CoA + Oxygen + 2 NADPH + 2 H+ <=> 2-Amino-5-oxocyclohex-1-enecarbonyl-CoA + H2O + 2 NADP+ (R03999, EC 1.14.13.40). Catalysed by anthraniloyl-CoA monooxygenase: sle_17320.
- Thiosulfate <=> Sulfite. Thiosulfate + Cyanide ion <=> Sulfite + Thiocyanate (R01931, EC 2.8.1.1). Catalysed by thiosulfate/3-mercaptopyruvate sulfurtransferase: sle_18320, sle_38210.
- Parapyruvate <=> Pyruvate. Parapyruvate <=> 2 Pyruvate (R00008, EC 4.1.3.17). Catalysed by 4-hydroxy-4-methyl-2-oxoglutarate aldolase: sle_08630.
- D-Glucose 1-phosphate <=> UDP-glucose. UTP + D-Glucose 1-phosphate <=> Diphosphate + UDP-glucose (R00289, EC 2.7.7.9). Catalysed by UTP--glucose-1-phosphate uridylyltransferase: sle_41020.
- UDP-glucose <=> UDP-glucuronate. UDP-glucose + H2O + 2 NAD+ <=> UDP-glucuronate + 2 NADH + 2 H+ (R00286, EC 1.1.1.22). Catalysed by UDPglucose 6-dehydrogenase: sle_02160, sle_42240.
- 4-Carboxy-4-hydroxy-2-oxoadipate <=> Pyruvate + Oxaloacetate. 4-Carboxy-4-hydroxy-2-oxoadipate <=> Oxaloacetate + Pyruvate (R00350, EC 4.1.3.17). Catalysed by 4-hydroxy-4-methyl-2-oxoglutarate aldolase: sle_08630.
- O-Phospho-L-serine <=> L-Serine. O-Phospho-L-serine + H2O <=> L-Serine + Orthophosphate (R00582, EC 3.1.3.3). Catalysed by phosphoserine phosphatase: sle_53260.
- (R)-Lactate <=> Pyruvate. (R)-Lactate + NAD+ <=> Pyruvate + NADH + H+ (R00704, EC 1.1.1.28). Catalysed by D-lactate dehydrogenase: sle_50200.
- Ethanol <=> Acetaldehyde. Ethanol + NADP+ <=> Acetaldehyde + NADPH + H+ (R00746, EC 1.1.1.2). Catalysed by alcohol dehydrogenase (NADP+): sle_27390.
- Ethanol <=> Acetaldehyde. Ethanol + NAD+ <=> Acetaldehyde + NADH + H+ (R00754, EC 1.1.1.1). Catalysed by S-(hydroxymethyl)glutathione dehydrogenase / alcohol dehydrogenase: sle_54110; alcohol dehydrogenase, propanol-preferring: sle_65540.
- D-Fructose 1-phosphate <=> Glycerone phosphate. D-Fructose 1-phosphate <=> Glycerone phosphate + D-Glyceraldehyde (R02568, EC 4.1.2.13). Catalysed by fructose-bisphosphate aldolase, class II: sle_33810, sle_60620.
- alpha-D-Glucose <=> beta-D-Glucose (R01602, EC 5.1.3.3). Catalysed by aldose 1-epimerase: sle_33830, sle_47920, sle_48070.
- D-Glucono-1,5-lactone <=> D-Gluconic acid. D-Glucono-1,5-lactone + H2O <=> D-Gluconic acid (R01519, EC 3.1.1.17). Catalysed by gluconolactonase: sle_45020.
- beta-D-Glucose <=> beta-D-Glucose 6-phosphate. ATP + beta-D-Glucose <=> ADP + beta-D-Glucose 6-phosphate (R01600, EC 2.7.1.2). Catalysed by glucokinase: sle_13980, sle_14200, sle_39050, sle_50130, sle_60310.
- beta-D-Glucose <=> beta-D-Glucose 6-phosphate. Polyphosphate + beta-D-Glucose <=> Polyphosphate + beta-D-Glucose 6-phosphate (R02187, EC 2.7.1.63). Catalysed by polyphosphate glucokinase: sle_26530.
- alpha-D-Glucose <=> alpha-D-Glucose 6-phosphate. ATP + alpha-D-Glucose <=> ADP + alpha-D-Glucose 6-phosphate (R01786, EC 2.7.1.2). Catalysed by glucokinase: sle_13980, sle_14200, sle_39050, sle_50130, sle_60310.
- alpha-D-Glucose <=> alpha-D-Glucose 6-phosphate. Polyphosphate + alpha-D-Glucose <=> Polyphosphate + alpha-D-Glucose 6-phosphate (R02189, EC 2.7.1.63). Catalysed by polyphosphate glucokinase: sle_26530.
- D-Glucose 1-phosphate <=> alpha-D-Glucose 6-phosphate (R00959, EC 5.4.2.2). Catalysed by phosphoglucomutase: sle_66460.
- Butanoyl-CoA <=> Crotonoyl-CoA. Butanoyl-CoA + NADP+ <=> Crotonoyl-CoA + NADPH + H+ (R09738, EC 1.3.1.86). Catalysed by crotonyl-CoA reductase: sle_13020.
- myo-Inositol <=> 2,4,6/3,5-Pentahydroxycyclohexanone. myo-Inositol + NAD+ <=> 2,4,6/3,5-Pentahydroxycyclohexanone + NADH + H+ (R01183, EC 1.1.1.18). Catalysed by myo-inositol 2-dehydrogenase / D-chiro-inositol 1-dehydrogenase: cxmS, sle_01710, sle_14250, sle_64630.
- 2,4,6/3,5-Pentahydroxycyclohexanone <=> 3D-3,5/4-Trihydroxycyclohexane-1,2-dione. 2,4,6/3,5-Pentahydroxycyclohexanone <=> 3D-3,5/4-Trihydroxycyclohexane-1,2-dione + H2O (R02782, EC 4.2.1.44). Catalysed by inosose dehydratase: sle_08690.
- 3D-3,5/4-Trihydroxycyclohexane-1,2-dione <=> 5-Deoxy-D-glucuronate. 3D-3,5/4-Trihydroxycyclohexane-1,2-dione + H2O <=> 5-Deoxy-D-glucuronate (R08603, EC 3.7.1.22). Catalysed by 3D-(3,5/4)-trihydroxycyclohexane-1,2-dione acylhydrolase (decyclizing): sle_08730.
- 5-Deoxy-D-glucuronate <=> 2-Deoxy-5-keto-D-gluconic acid (R08503, EC 5.3.1.30). Catalysed by 5-deoxy-glucuronate isomerase: sle_08720.
- 2-Deoxy-5-keto-D-gluconic acid <=> 2-Deoxy-5-keto-D-gluconic acid 6-phosphate. 2-Deoxy-5-keto-D-gluconic acid + ATP <=> 2-Deoxy-5-keto-D-gluconic acid 6-phosphate + ADP (R05661, EC 2.7.1.92). Catalysed by 5-dehydro-2-deoxygluconokinase: sle_45130.
- 4-Methoxybenzoate <=> 4-Hydroxybenzoate. 4-Methoxybenzoate + Reduced acceptor + Oxygen <=> 4-Hydroxybenzoate + Formaldehyde + Acceptor + H2O (R01306, EC 1.14.99.15). Catalysed by 4-methoxybenzoate monooxygenase (O-demethylating): sle_61820.
- Benzoyl phosphate <=> Benzoate. Benzoyl phosphate + H2O <=> Benzoate + Orthophosphate (R01421, EC 3.6.1.7). Catalysed by acylphosphatase: sle_20710.
- Cholesterol <=> Cholest-4-en-3-one. Cholesterol + Oxygen <=> Cholest-4-en-3-one + Hydrogen peroxide (R01459, EC 1.1.3.6). Catalysed by cholesterol oxidase: sle_28920, sle_59900.
- Pyridoxamine <=> Pyridoxal. Pyridoxamine + H2O + Oxygen <=> Pyridoxal + Ammonia + Hydrogen peroxide (R01710, EC 1.4.3.5). Catalysed by pyridoxamine 5'-phosphate oxidase: sle_39870, sle_40070.
- Pyridoxine <=> Pyridoxal. Pyridoxine + Oxygen <=> Pyridoxal + Hydrogen peroxide (R01711, EC 1.4.3.5). Catalysed by pyridoxamine 5'-phosphate oxidase: sle_39870, sle_40070.
- L-Homoserine <=> O-Phospho-L-homoserine. ATP + L-Homoserine <=> ADP + O-Phospho-L-homoserine (R01771, EC 2.7.1.39). Catalysed by homoserine kinase: sle_23050.
- O-Phospho-L-homoserine <=> L-Threonine. O-Phospho-L-homoserine + H2O <=> L-Threonine + Orthophosphate (R01466, EC 4.2.3.1). Catalysed by threonine synthase: sle_23060, sle_39120.
- L-Threonine <=> Glycine. L-Threonine <=> Glycine + Acetaldehyde (R00751, EC 4.1.2.48). Catalysed by threonine aldolase: sle_60220.
- L-Homoserine <=> L-Aspartate 4-semialdehyde. L-Homoserine + NAD+ <=> L-Aspartate 4-semialdehyde + NADH + H+ (R01773, EC 1.1.1.3). Catalysed by homoserine dehydrogenase: sle_23070.
- L-Homoserine <=> L-Aspartate 4-semialdehyde. L-Homoserine + NADP+ <=> L-Aspartate 4-semialdehyde + NADPH + H+ (R01775, EC 1.1.1.3). Catalysed by homoserine dehydrogenase: sle_23070.
- L-Homoserine <=> O-Succinyl-L-homoserine. Succinyl-CoA + L-Homoserine <=> CoA + O-Succinyl-L-homoserine (R01777, EC 2.3.1.46). Catalysed by homoserine O-acetyltransferase/O-succinyltransferase: sle_03600.
- Pectin <=> Pectate. Pectin + n H2O <=> n Methanol + Pectate (R02362, EC 3.1.1.11). Catalysed by pectinesterase: sle_38060, sle_52510, sle_52550.
- Pectate <=> 4-(4-Deoxy-alpha-D-gluc-4-enuronosyl)-D-galacturonate. Pectate <=> 4-(4-Deoxy-alpha-D-gluc-4-enuronosyl)-D-galacturonate + Pectate (R02361, EC 4.2.2.2). Catalysed by pectate lyase: sle_38060, sle_52510, sle_02110, sle_08180, sle_13560, sle_13570, sle_13580, sle_13590, sle_52470, sle_52540; pectate lyase: sle_52570, sle_60010.
- L-Rhamnose <=> L-Rhamnulose (R02437, EC 5.3.1.14). Catalysed by L-rhamnose isomerase / sugar isomerase: sle_05960.
- L-Rhamnulose <=> L-Rhamnulose 1-phosphate. ATP + L-Rhamnulose <=> ADP + L-Rhamnulose 1-phosphate (R03014, EC 2.7.1.5). Catalysed by rhamnulokinase: sle_05980.
- epsilon-Caprolactone <=> 6-Hydroxyhexanoic acid. epsilon-Caprolactone + H2O <=> 6-Hydroxyhexanoic acid (R03751, EC 3.1.1.17). Catalysed by gluconolactonase: sle_45020.
- N-Succinyl-LL-2,6-diaminoheptanedioate <=> LL-2,6-Diaminoheptanedioate. N-Succinyl-LL-2,6-diaminoheptanedioate + H2O <=> Succinate + LL-2,6-Diaminoheptanedioate (R02734, EC 3.5.1.18). Catalysed by succinyl-diaminopimelate desuccinylase: sle_26030.
- LL-2,6-Diaminoheptanedioate <=> meso-2,6-Diaminoheptanedioate (R02735, EC 5.1.1.7). Catalysed by diaminopimelate epimerase: sle_18780.
- meso-2,6-Diaminoheptanedioate <=> L-Lysine. meso-2,6-Diaminoheptanedioate <=> L-Lysine + CO2 (R00451, EC 4.1.1.20). Catalysed by diaminopimelate decarboxylase: sle_23080, sle_42030, sle_63730.
- L-Fuculose 1-phosphate <=> (S)-Lactaldehyde + Glycerone phosphate. L-Fuculose 1-phosphate <=> Glycerone phosphate + (S)-Lactaldehyde (R02262, EC 4.1.2.17). Catalysed by L-fuculose-phosphate aldolase: sle_52890.
- D-Fructose <=> D-Fructose 1-phosphate. Protein N(pi)-phospho-L-histidine + D-Fructose <=> Protein histidine + D-Fructose 1-phosphate (R03232, EC 2.7.1.202). Catalysed by fructose PTS system EIIBC or EIIC component: sle_40890.
- 2-Carboxy-2,5-dihydro-5-oxofuran-2-acetate <=> 3-Carboxy-cis,cis-muconate (R03307, EC 5.5.1.2). Catalysed by 3-carboxy-cis,cis-muconate cycloisomerase: sle_11270.
- 2-Carboxy-2,5-dihydro-5-oxofuran-2-acetate <=> 2-Oxo-2,3-dihydrofuran-5-acetate. 2-Carboxy-2,5-dihydro-5-oxofuran-2-acetate <=> 2-Oxo-2,3-dihydrofuran-5-acetate + CO2 (R03470, EC 4.1.1.44). Catalysed by 4-carboxymuconolactone decarboxylase: sle_59830; 3-oxoadipate enol-lactonase / 4-carboxymuconolactone decarboxylase: sle_11280, sle_13730.
- D-Allose 6-phosphate <=> D-Allulose 6-phosphate (R09030, EC 5.3.1.6). Catalysed by ribose 5-phosphate isomerase B: sle_46110, sle_58730.
- 3-Hydroxy-3-(4-methylpent-3-en-1-yl)glutaryl-CoA <=> 7-Methyl-3-oxo-6-octenoyl-CoA. 3-Hydroxy-3-(4-methylpent-3-en-1-yl)glutaryl-CoA <=> 7-Methyl-3-oxo-6-octenoyl-CoA + Acetate (R08090, EC 4.1.3.4). Catalysed by hydroxymethylglutaryl-CoA lyase: sle_44620.
- 7-Methyl-3-oxo-6-octenoyl-CoA <=> 5-Methylhex-4-enoyl-CoA + Acetyl-CoA. 7-Methyl-3-oxo-6-octenoyl-CoA + CoA <=> 5-Methylhex-4-enoyl-CoA + Acetyl-CoA (R08091, EC 2.3.1.16). Catalysed by acetyl-CoA acyltransferase: sle_11240, sle_16810, sle_61190.
- (2E)-5-Methylhexa-2,4-dienoyl-CoA <=> 3-Hydroxy-5-methylhex-4-enoyl-CoA. (2E)-5-Methylhexa-2,4-dienoyl-CoA + H2O <=> 3-Hydroxy-5-methylhex-4-enoyl-CoA (R08093, EC 4.2.1.17). Catalysed by enoyl-CoA hydratase: sle_22050, sle_39850, sle_61240; 3-hydroxyacyl-CoA dehydrogenase / enoyl-CoA hydratase / 3-hydroxybutyryl-CoA epimerase: sle_10870, sle_64300.
- 3-Hydroxy-5-methylhex-4-enoyl-CoA <=> 5-Methyl-3-oxo-4-hexenoyl-CoA. 3-Hydroxy-5-methylhex-4-enoyl-CoA + NAD+ <=> 5-Methyl-3-oxo-4-hexenoyl-CoA + NADH + H+ (R08094, EC 1.1.1.35). Catalysed by 3-hydroxyacyl-CoA dehydrogenase / enoyl-CoA hydratase / 3-hydroxybutyryl-CoA epimerase: sle_10870, sle_64300.
- 5-Methyl-3-oxo-4-hexenoyl-CoA <=> 3-Methylcrotonyl-CoA. 5-Methyl-3-oxo-4-hexenoyl-CoA + CoA <=> 3-Methylcrotonyl-CoA + Acetyl-CoA (R08095, EC 2.3.1.16). Catalysed by acetyl-CoA acyltransferase: sle_11240, sle_16810, sle_61190.
- 4-Hydroxyphenylglyoxylate <=> 4-Hydroxybenzaldehyde. 4-Hydroxyphenylglyoxylate <=> 4-Hydroxybenzaldehyde + CO2 (R02672, EC 4.1.1.7). Catalysed by benzoylformate decarboxylase: sle_66320.
- 2-Chloromaleylacetate <=> 2-Maleylacetate. 2-Chloromaleylacetate + NADH <=> 2-Maleylacetate + NAD+ + Cl- (R05355, EC 1.3.1.32). Catalysed by maleylacetate reductase: sle_04020.
- O-Phospho-L-serine <=> 3-Phosphonooxypyruvate. O-Phospho-L-serine + 2-Oxoglutarate <=> 3-Phosphonooxypyruvate + L-Glutamate (R04173, EC 2.6.1.52). Catalysed by phosphoserine aminotransferase: sle_39670.
- 2,3,4,5-Tetrahydrodipicolinate <=> (2S,4S)-4-Hydroxy-2,3,4,5-tetrahydrodipicolinate. 2,3,4,5-Tetrahydrodipicolinate + NAD+ + H2O <=> (2S,4S)-4-Hydroxy-2,3,4,5-tetrahydrodipicolinate + NADH + H+ (R04198, EC 1.17.1.8). Catalysed by 4-hydroxy-tetrahydrodipicolinate reductase: sle_19300.
- 2,3,4,5-Tetrahydrodipicolinate <=> (2S,4S)-4-Hydroxy-2,3,4,5-tetrahydrodipicolinate. 2,3,4,5-Tetrahydrodipicolinate + NADP+ + H2O <=> (2S,4S)-4-Hydroxy-2,3,4,5-tetrahydrodipicolinate + NADPH + H+ (R04199, EC 1.17.1.8). Catalysed by 4-hydroxy-tetrahydrodipicolinate reductase: sle_19300.
- Protoanemonin <=> cis-Acetylacrylate. Protoanemonin + H2O <=> cis-Acetylacrylate (R05510, EC 3.1.1.45). Catalysed by carboxymethylenebutenolidase: sle_17120, sle_65510.
- 2-Bromomaleylacetate <=> 2-Maleylacetate. 2-Bromomaleylacetate + NADH + H+ <=> 2-Maleylacetate + NAD+ + Bromide (R07781, EC 1.3.1.32). Catalysed by maleylacetate reductase: sle_04020.
- 2,3,4,5-Tetrahydrodipicolinate <=> N-Succinyl-2-L-amino-6-oxoheptanedioate. Succinyl-CoA + 2,3,4,5-Tetrahydrodipicolinate + H2O <=> CoA + N-Succinyl-2-L-amino-6-oxoheptanedioate (R04365, EC 2.3.1.117). Catalysed by 2,3,4,5-tetrahydropyridine-2,6-dicarboxylate N-succinyltransferase: sle_52250.
- N-Succinyl-LL-2,6-diaminoheptanedioate <=> N-Succinyl-2-L-amino-6-oxoheptanedioate. N-Succinyl-LL-2,6-diaminoheptanedioate + 2-Oxoglutarate <=> N-Succinyl-2-L-amino-6-oxoheptanedioate + L-Glutamate (R04475, EC 2.6.1.17). Catalysed by acetylornithine/N-succinyldiaminopimelate aminotransferase: sle_55350; N-succinyldiaminopimelate aminotransferase: sle_00960, sle_33880.
- (1E,3E)-4-Hydroxybuta-1,3-diene-1,2,4-tricarboxylate <=> (1E)-4-Oxobut-1-ene-1,2,4-tricarboxylate. (1E)-4-Oxobut-1-ene-1,2,4-tricarboxylate <=> (1E,3E)-4-Hydroxybuta-1,3-diene-1,2,4-tricarboxylate (R07839, EC 5.3.2.8). Catalysed by 4-oxalomesaconate tautomerase: sle_08620.
- cis-4-Carboxymethylenebut-2-en-4-olide <=> 2-Maleylacetate. cis-4-Carboxymethylenebut-2-en-4-olide + H2O <=> 2-Maleylacetate (R03893, EC 3.1.1.45). Catalysed by carboxymethylenebutenolidase: sle_17120, sle_65510.
- 3-Sulfocatechol <=> 2-Hydroxymuconate. 3-Sulfocatechol + Oxygen + H2O <=> 2-Hydroxymuconate + Sulfite (R07795, EC 1.13.11.2). Catalysed by catechol 2,3-dioxygenase: sle_08610.
- Parathion <=> Paraoxon. Parathion + [Reduced NADPH---hemoprotein reductase] + Oxygen <=> Paraoxon + [Oxidized NADPH---hemoprotein reductase] + Sulfur + H2O (R05259, EC 1.14.14.1). Catalysed by cytochrome P450 / NADPH-cytochrome P450 reductase: sle_05650.
- Chloroacetaldehyde <=> Chloroacetic acid. Chloroacetaldehyde + NAD+ + H2O <=> Chloroacetic acid + NADH + H+ (R05286, EC 1.2.1.3). Catalysed by aldehyde dehydrogenase (NAD+): sle_27650, sle_32380, sle_54100, sle_64720.
- Chloroacetic acid <=> Glycolate. Chloroacetic acid + H2O <=> Glycolate + Hydrochloric acid (R05287, EC 3.8.1.3). Catalysed by haloacetate dehalogenase: sle_06290.
- trans-3-Chloro-2-propene-1-ol <=> trans-3-Chloroallyl aldehyde. trans-3-Chloro-2-propene-1-ol + NAD+ <=> trans-3-Chloroallyl aldehyde + NADH + H+ (R05233, EC 1.1.1.1). Catalysed by S-(hydroxymethyl)glutathione dehydrogenase / alcohol dehydrogenase: sle_54110; alcohol dehydrogenase, propanol-preferring: sle_65540.
- trans-3-Chloroallyl aldehyde <=> trans-3-Chloroacrylic acid. trans-3-Chloroallyl aldehyde + H2O <=> trans-3-Chloroacrylic acid + 2 H+ (R05237, EC 1.2.1.3). Catalysed by aldehyde dehydrogenase (NAD+): sle_27650, sle_32380, sle_54100, sle_64720.
- cis-3-Chloro-2-propene-1-ol <=> cis-3-Chloroallyl aldehyde. cis-3-Chloro-2-propene-1-ol + NAD+ <=> cis-3-Chloroallyl aldehyde + NADH + H+ (R05234, EC 1.1.1.1). Catalysed by S-(hydroxymethyl)glutathione dehydrogenase / alcohol dehydrogenase: sle_54110; alcohol dehydrogenase, propanol-preferring: sle_65540.
- cis-3-Chloroallyl aldehyde <=> cis-3-Chloroacrylic acid. cis-3-Chloroallyl aldehyde + H2O <=> cis-3-Chloroacrylic acid + 2 H+ (R05238, EC 1.2.1.3). Catalysed by aldehyde dehydrogenase (NAD+): sle_27650, sle_32380, sle_54100, sle_64720.
- 2,4-Dichlorophenol <=> 3,5-Dichlorocatechol. 2,4-Dichlorophenol + Oxygen + NADPH + H+ <=> 3,5-Dichlorocatechol + NADP+ + H2O (R03997, EC 1.14.13.20). Catalysed by 2,4-dichlorophenol 6-monooxygenase: sle_04010.
- 3-Vinylcatechol <=> 2-Hydroxy-6-oxoocta-2,4,7-trienoate. 3-Vinylcatechol + Oxygen <=> 2-Hydroxy-6-oxoocta-2,4,7-trienoate (R05404, EC 1.13.11.2). Catalysed by catechol 2,3-dioxygenase: sle_08610.
- Benzoylacetyl-CoA <=> Benzoyl-CoA. Benzoylacetyl-CoA + CoA <=> Benzoyl-CoA + Acetyl-CoA (R05506, EC 2.3.1.16). Catalysed by acetyl-CoA acyltransferase: sle_11240, sle_16810, sle_61190.
- 3-(3-Hydroxyphenyl)propanoic acid <=> 3-(2,3-Dihydroxyphenyl)propanoate. 3-(3-Hydroxyphenyl)propanoic acid + Oxygen + NADH + H+ <=> 3-(2,3-Dihydroxyphenyl)propanoate + H2O + NAD+ (R06786, EC 1.14.13.127). Catalysed by 3-(3-hydroxy-phenyl)propionate hydroxylase: sle_19000.
- Phenylpropanoate <=> cis-3-(Carboxy-ethyl)-3,5-cyclo-hexadiene-1,2-diol. Phenylpropanoate + Oxygen + NADH + H+ <=> cis-3-(Carboxy-ethyl)-3,5-cyclo-hexadiene-1,2-diol + NAD+ (R06782, EC 1.14.12.19). Catalysed by 3-phenylpropionate/trans-cinnamate dioxygenase ferredoxin reductase component: sle_47430, sle_50330; 3-phenylpropionate/trans-cinnamate dioxygenase ferredoxin component: sle_52180.
- 4-Chlorophenol <=> 4-Chlorocatechol. 4-Chlorophenol + Oxygen + NADPH + H+ <=> 4-Chlorocatechol + NADP+ + H2O (R05441, EC 1.14.13.20). Catalysed by 2,4-dichlorophenol 6-monooxygenase: sle_04010.
- 4-Chlorocatechol <=> 5-Chloro-2-hydroxymuconic semialdehyde. 4-Chlorocatechol + Oxygen <=> 5-Chloro-2-hydroxymuconic semialdehyde (R05406, EC 1.13.11.2). Catalysed by catechol 2,3-dioxygenase: sle_08610.
- cis-2-Chloro-4-carboxymethylenebut-2-en-1,4-olide <=> 2-Chloromaleylacetate. cis-2-Chloro-4-carboxymethylenebut-2-en-1,4-olide + H2O <=> 2-Chloromaleylacetate (R05511, EC 3.1.1.45). Catalysed by carboxymethylenebutenolidase: sle_17120, sle_65510.
- trans-4-Carboxymethylenebut-2-en-4-olide <=> 2-Maleylacetate. trans-4-Carboxymethylenebut-2-en-4-olide + H2O <=> 2-Maleylacetate (R06838, EC 3.1.1.45). Catalysed by carboxymethylenebutenolidase: sle_17120, sle_65510.
- 2,5-Dichloro-carboxymethylenebut-2-en-4-olide <=> 2,5-Dichloro-4-oxohex-2-enedioate. 2,5-Dichloro-carboxymethylenebut-2-en-4-olide + H2O <=> 2,5-Dichloro-4-oxohex-2-enedioate (R06835, EC 3.1.1.45). Catalysed by carboxymethylenebutenolidase: sle_17120, sle_65510.
- 2,5-Dichloro-4-oxohex-2-enedioate <=> 2-Chloro-3-oxoadipate. 2,5-Dichloro-4-oxohex-2-enedioate + 2 NADH + 2 H+ <=> 2-Chloro-3-oxoadipate + Hydrochloric acid + 2 NAD+ (R06848, EC 1.3.1.32). Catalysed by maleylacetate reductase: sle_04020.
- 1-Hydroxymethylnaphthalene <=> 1-Naphthaldehyde. 1-Hydroxymethylnaphthalene + NAD+ <=> 1-Naphthaldehyde + NADH + H+ (R06917, EC 1.1.1.1). Catalysed by S-(hydroxymethyl)glutathione dehydrogenase / alcohol dehydrogenase: sle_54110; alcohol dehydrogenase, propanol-preferring: sle_65540.
- (2-Naphthyl)methanol <=> 2-Naphthaldehyde. (2-Naphthyl)methanol + NAD+ <=> 2-Naphthaldehyde + NADH + H+ (R06927, EC 1.1.1.1). Catalysed by S-(hydroxymethyl)glutathione dehydrogenase / alcohol dehydrogenase: sle_54110; alcohol dehydrogenase, propanol-preferring: sle_65540.
- 2-Phenylacetamide <=> Phenylacetic acid. 2-Phenylacetamide + H2O <=> Phenylacetic acid + Ammonia (R02540, EC 3.5.1.4). Catalysed by amidase: sle_08420, sle_14480.
- alpha-Oxo-benzeneacetic acid <=> Benzaldehyde. alpha-Oxo-benzeneacetic acid <=> Benzaldehyde + CO2 (R01764, EC 4.1.1.7). Catalysed by benzoylformate decarboxylase: sle_66320.
- Benzamide <=> Benzoate. Benzamide + H2O <=> Benzoate + Ammonia (R05590, EC 3.5.1.4). Catalysed by amidase: sle_08420, sle_14480.
- Trinitrotoluene <=> 4-Hydroxylamino-2,6-dinitrotoluene. Trinitrotoluene + 2 NADPH + 2 H+ <=> 4-Hydroxylamino-2,6-dinitrotoluene + 2 NADP+ + H2O (R08014, EC 1.-.-.-). Catalysed by N-ethylmaleimide reductase: sle_08550, sle_42180.
- Trinitrotoluene <=> 4-Hydroxylamino-2,6-dinitrotoluene. Trinitrotoluene + 2 NADH + 2 H+ <=> 4-Hydroxylamino-2,6-dinitrotoluene + 2 NAD+ + H2O (R08017, EC 1.-.-.-). Catalysed by N-ethylmaleimide reductase: sle_08550, sle_42180.
- Trinitrotoluene <=> 2-Hydroxylamino-4,6-dinitrotoluene. Trinitrotoluene + 2 NADH + 2 H+ <=> 2-Hydroxylamino-4,6-dinitrotoluene + 2 NAD+ + H2O (R08042, EC 1.-.-.-). Catalysed by N-ethylmaleimide reductase: sle_08550, sle_42180.
- 5-Fluoromuconolactone <=> 2-Maleylacetate. 5-Fluoromuconolactone + H2O <=> 2-Maleylacetate + Hydrofluoric acid (R08120, EC 3.1.1.45). Catalysed by carboxymethylenebutenolidase: sle_17120, sle_65510.
- 4-Fluoromuconolactone <=> 2-Maleylacetate. 4-Fluoromuconolactone + H2O <=> 2-Maleylacetate + Hydrofluoric acid (R08121, EC 3.1.1.45). Catalysed by carboxymethylenebutenolidase: sle_17120, sle_65510.
- L-Fucose <=> L-Fucono-1,5-lactone. L-Fucose + NAD+ <=> L-Fucono-1,5-lactone + NADH + H+ (R08926, EC 1.1.1.122). Catalysed by D-threo-aldose 1-dehydrogenase: sle_17780.
- L-Fucono-1,5-lactone <=> L-Fuconate. L-Fucono-1,5-lactone + H2O <=> L-Fuconate (R10689, EC 3.1.1.120). Catalysed by L-fucono-1,5-lactonase: sle_17790.
- L-Fuconate <=> 2-Dehydro-3-deoxy-L-fuconate. L-Fuconate <=> 2-Dehydro-3-deoxy-L-fuconate + H2O (R03688, EC 4.2.1.68). Catalysed by L-fuconate dehydratase: sle_17760.
- 2,3,5-Trichlorodienelactone <=> 2,3,5-Trichloromaleylacetate. 2,3,5-Trichlorodienelactone + H2O <=> 2,3,5-Trichloromaleylacetate (R09136, EC 3.1.1.45). Catalysed by carboxymethylenebutenolidase: sle_17120, sle_65510.
- 2,3,5-Trichloromaleylacetate <=> 2,4-Dichloro-3-oxoadipate. 2,3,5-Trichloromaleylacetate + 2 NADH + 2 H+ <=> 2,4-Dichloro-3-oxoadipate + 2 NAD+ + Hydrochloric acid (R09137, EC 1.3.1.32). Catalysed by maleylacetate reductase: sle_04020.
- 2,3,5-Trichloromaleylacetate <=> 2,4-Dichloro-3-oxoadipate. 2,3,5-Trichloromaleylacetate + 2 NADPH + 2 H+ <=> 2,4-Dichloro-3-oxoadipate + 2 NADP+ + Hydrochloric acid (R09138, EC 1.3.1.32). Catalysed by maleylacetate reductase: sle_04020.
- 3-Chloro-2-methyldienelactone <=> 3-Chloro-2-methylmaleylacetate. 3-Chloro-2-methyldienelactone + H2O <=> 3-Chloro-2-methylmaleylacetate (R09220, EC 3.1.1.45). Catalysed by carboxymethylenebutenolidase: sle_17120, sle_65510.
- 2-Chloro-5-methyl-cis-dienelactone <=> 2-Chloro-5-methylmaleylacetate. 2-Chloro-5-methyl-cis-dienelactone + H2O <=> 2-Chloro-5-methylmaleylacetate (R09222, EC 3.1.1.45). Catalysed by carboxymethylenebutenolidase: sle_17120, sle_65510.
- 2-Chloro-5-methylmaleylacetate <=> 5-Methylmaleylacetate. 2-Chloro-5-methylmaleylacetate + NADH + H+ <=> 5-Methylmaleylacetate + NAD+ + Hydrochloric acid (R09223, EC 1.3.1.32). Catalysed by maleylacetate reductase: sle_04020.
- 5-Methylmaleylacetate <=> 2-Methyl-3-oxoadipate. 5-Methylmaleylacetate + NADH + H+ <=> 2-Methyl-3-oxoadipate + NAD+ (R09224, EC 1.3.1.32). Catalysed by maleylacetate reductase: sle_04020.
- 1D-chiro-Inositol <=> 1-Keto-D-chiro-inositol. 1D-chiro-Inositol + NAD+ <=> 1-Keto-D-chiro-inositol + NADH + H+ (R09951, EC 1.1.1.369). Catalysed by myo-inositol 2-dehydrogenase / D-chiro-inositol 1-dehydrogenase: cxmS, sle_01710, sle_14250, sle_64630.
- scyllo-Inositol <=> 2,4,6/3,5-Pentahydroxycyclohexanone. scyllo-Inositol + NADP+ <=> 2,4,6/3,5-Pentahydroxycyclohexanone + NADPH + H+ (R09954, EC 1.1.1.371). Catalysed by scyllo-inositol 2-dehydrogenase (NADP+): sle_44100.
- Methanesulfonic acid <=> Sulfite. Methanesulfonic acid + Reduced FMN + Oxygen <=> FMN + Sulfite + H2O + Formaldehyde (R10206, EC 1.14.14.34, 1.14.14.5). Catalysed by FMN reductase: sle_07750, sle_08450, sle_31290, sle_61090; alkanesulfonate monooxygenase: sle_01180, sle_06390, sle_07720.
- 3,24-Dioxocholest-4-en-26-oyl-CoA <=> 3-Oxochol-4-en-24-oyl-CoA. 3,24-Dioxocholest-4-en-26-oyl-CoA + CoA <=> 3-Oxochol-4-en-24-oyl-CoA + Propanoyl-CoA (R13467, EC 2.3.1.16). Catalysed by acetyl-CoA acyltransferase: sle_11240, sle_16810, sle_61190.
- 3,22-Dioxochol-4-en-24-oyl-CoA <=> 3-Oxopregnene-20-carboxyl-CoA. 3,22-Dioxochol-4-en-24-oyl-CoA + CoA <=> 3-Oxopregnene-20-carboxyl-CoA + Acetyl-CoA (R13471, EC 2.3.1.16). Catalysed by acetyl-CoA acyltransferase: sle_11240, sle_16810, sle_61190.
- (2E)-3-[(3aS,4S,5R,7aS)-5-Hydroxy-7a-methyl-1-oxooctahydro-1H-inden-4-yl]prop-2-enoyl-CoA <=> 3-[(3aS,4S,5R,7aS)-5-Hydroxy-7a-methyl-1-oxooctahydro-1H-inden-4-yl]-3-hydroxypropanoyl-CoA. (2E)-3-[(3aS,4S,5R,7aS)-5-Hydroxy-7a-methyl-1-oxooctahydro-1H-inden-4-yl]prop-2-enoyl-CoA + H2O <=> 3-[(3aS,4S,5R,7aS)-5-Hydroxy-7a-methyl-1-oxooctahydro-1H-inden-4-yl]-3-hydroxypropanoyl-CoA (R13477, EC 4.2.1.-). Catalysed by enoyl-CoA hydratase: sle_54180, sle_64240.
- 3-[(3aS,4S,5R,7aS)-5-Hydroxy-7a-methyl-1-oxooctahydro-1H-inden-4-yl]-3-oxopropanoyl-CoA <=> (3aS,4S,5R,7aS)-5-Hydroxy-7a-methyl-1-oxooctahydro-1H-indene-4-carboxyl-CoA + Acetyl-CoA. 3-[(3aS,4S,5R,7aS)-5-Hydroxy-7a-methyl-1-oxooctahydro-1H-inden-4-yl]-3-oxopropanoyl-CoA + CoA <=> (3aS,4S,5R,7aS)-5-Hydroxy-7a-methyl-1-oxooctahydro-1H-indene-4-carboxyl-CoA + Acetyl-CoA (R13479, EC 2.3.1.16). Catalysed by acetyl-CoA acyltransferase: sle_11240, sle_16810, sle_61190.
- 9-Carboxy-6-methyl-3,7-dioxononanoyl-CoA <=> 7-Carboxy-4-methyl-5-oxoheptanoyl-CoA. 9-Carboxy-6-methyl-3,7-dioxononanoyl-CoA + CoA <=> 7-Carboxy-4-methyl-5-oxoheptanoyl-CoA + Acetyl-CoA (R13483, EC 2.3.1.16). Catalysed by acetyl-CoA acyltransferase: sle_11240, sle_16810, sle_61190.

## Other genes on the map
- sle_10890: alpha-methylacyl-CoA racemase [K01796; EC 5.1.99.4]
- sle_61250: alpha-methylacyl-CoA racemase [K01796; EC 5.1.99.4]
- sle_07770: Alkanesulfonate monooxygenase [K17228; EC 1.14.14.35]

## Modules complete in this genome
- Ectoine biosynthesis, aspartate => ectoine (M00033)
- Pentose phosphate pathway (Pentose phosphate cycle) (M00004)
- Pentose phosphate pathway, oxidative phase, glucose-6P => ribulose-5P (M00006)
- Pentose phosphate pathway, non-oxidative phase, fructose-6P => ribose-5P (M00007)
- Assimilatory sulfate reduction, sulfate => H2S (M00176)
- Dissimilatory nitrate reduction, nitrate => ammonia (M00530)
- Phosphate acetyltransferase-acetate kinase pathway, acetyl-CoA => acetate (M00579)
- CAM (Crassulacean acid metabolism), dark (M00168)
